Leukotriene metabolism in Homo sapiens (part 4 of 5)
Subsystem of ecModel_batch (SysBioChalmers/EnzymeConstrained_humanModels), a genome-scale metabolic model of Homo sapiens. It holds 883 reactions and 111 genes.

555. (No24)
   9.4162e-06 prot_Q9NXF8 [extracellular] + pmet_HMR_1091 [nucleus] => acetyl-CoA [nucleus] + leukotriene E4 [nucleus]
   Genes: ZDHHC7

556. (No25)
   9.4162e-06 prot_Q9C0B5 [extracellular] + pmet_HMR_1091 [nucleus] => acetyl-CoA [nucleus] + leukotriene E4 [nucleus]
   Genes: ZDHHC5

557. (No26)
   9.4162e-06 prot_Q8WTX9 [extracellular] + pmet_HMR_1091 [nucleus] => acetyl-CoA [nucleus] + leukotriene E4 [nucleus]
   Genes: ZDHHC1

558. (No27)
   9.4162e-06 prot_Q96GR4 [extracellular] + pmet_HMR_1091 [nucleus] => acetyl-CoA [nucleus] + leukotriene E4 [nucleus]
   Genes: ZDHHC12

559. (No28)
   9.4162e-06 prot_Q9NYG2 [extracellular] + pmet_HMR_1091 [nucleus] => acetyl-CoA [nucleus] + leukotriene E4 [nucleus]
   Genes: ZDHHC3

560. (No29)
   9.4162e-06 prot_Q969W1 [extracellular] + pmet_HMR_1091 [nucleus] => acetyl-CoA [nucleus] + leukotriene E4 [nucleus]
   Genes: ZDHHC16

561. (No30)
   9.4162e-06 prot_Q56NI9 [extracellular] + pmet_HMR_1091 [nucleus] => acetyl-CoA [nucleus] + leukotriene E4 [nucleus]
   Genes: ESCO2

562. (No31)
   9.4162e-06 prot_Q6UWP7 [extracellular] + pmet_HMR_1091 [nucleus] => acetyl-CoA [nucleus] + leukotriene E4 [nucleus]
   Genes: LCLAT1

563. (No32)
   0.0015432 prot_P61599 [extracellular] + pmet_HMR_1091 [nucleus] => acetyl-CoA [nucleus] + leukotriene E4 [nucleus]
   Genes: NAA20

564. (No33)
   9.4162e-06 prot_Q6UX98 [extracellular] + pmet_HMR_1091 [nucleus] => acetyl-CoA [nucleus] + leukotriene E4 [nucleus]
   Genes: ZDHHC24

565. (No34)
   9.4162e-06 prot_Q8IZN3 [extracellular] + pmet_HMR_1091 [nucleus] => acetyl-CoA [nucleus] + leukotriene E4 [nucleus]
   Genes: ZDHHC14

566. (No35)
   9.4162e-06 prot_Q8IVQ6 [extracellular] + pmet_HMR_1091 [nucleus] => acetyl-CoA [nucleus] + leukotriene E4 [nucleus]
   Genes: ZDHHC21

567. (No36)
   0.00038389 prot_Q643R3 [extracellular] + pmet_HMR_1091 [nucleus] => acetyl-CoA [nucleus] + leukotriene E4 [nucleus]
   Genes: LPCAT4

568. (No37)
   9.4162e-06 prot_Q8IUH4 [extracellular] + pmet_HMR_1091 [nucleus] => acetyl-CoA [nucleus] + leukotriene E4 [nucleus]
   Genes: ZDHHC13

569. (No38)
   9.4162e-06 prot_Q5W0Z9 [extracellular] + pmet_HMR_1091 [nucleus] => acetyl-CoA [nucleus] + leukotriene E4 [nucleus]
   Genes: ZDHHC20

570. (No39)
   9.4162e-06 prot_Q8IYP9 [extracellular] + pmet_HMR_1091 [nucleus] => acetyl-CoA [nucleus] + leukotriene E4 [nucleus]
   Genes: ZDHHC23

571. (No40)
   9.4162e-06 prot_Q8IUH5 [extracellular] + pmet_HMR_1091 [nucleus] => acetyl-CoA [nucleus] + leukotriene E4 [nucleus]
   Genes: ZDHHC17

572. (No41)
   9.4162e-06 prot_Q9Y397 [extracellular] + pmet_HMR_1091 [nucleus] => acetyl-CoA [nucleus] + leukotriene E4 [nucleus]
   Genes: ZDHHC9

573. (No42)
   9.4162e-06 prot_Q9H8X9 [extracellular] + pmet_HMR_1091 [nucleus] => acetyl-CoA [nucleus] + leukotriene E4 [nucleus]
   Genes: ZDHHC11

574. (No43)
   9.4162e-06 prot_Q9NUE0 [extracellular] + pmet_HMR_1091 [nucleus] => acetyl-CoA [nucleus] + leukotriene E4 [nucleus]
   Genes: ZDHHC18

575. (No44)
   9.4162e-06 prot_Q93015 [extracellular] + pmet_HMR_1091 [nucleus] => acetyl-CoA [nucleus] + leukotriene E4 [nucleus]
   Genes: NAA80

576. (arm)
   13,14-dihydro-15-oxo-lipoxin A4 + NADP+ => pmet_HMR_1098  (cytosol)
   Genes: HSD17B14 or HSD3B7 or DHRS2 or HTATIP2 or RDH10 or CBR4 or CTBP1 or RDH13 or BDH2 or HSD11B1L or WWOX or ADH5 or HSD17B11 or HSD17B8 or RDH14

577. (No1)
   1.1067e-06 prot_Q9BPX1 [extracellular] + pmet_HMR_1098 [cytosol] => 15-oxo-lipoxin A4 [cytosol] + H+ [cytosol] + NADPH [cytosol]
   Genes: HSD17B14

578. (reversible) (arm)
   15-oxo-lipoxin A4 + H+ + NADPH => pmet_HMR_1098_REV  (cytosol)
   Genes: HSD17B14 or HSD3B7 or DHRS2 or HTATIP2 or RDH10 or CBR4 or CTBP1 or RDH13 or BDH2 or HSD11B1L or WWOX or ADH5 or HSD17B11 or HSD17B8 or RDH14

579. (reversible) (No1)
   1.5518e-06 prot_Q9BPX1 [extracellular] + pmet_HMR_1098_REV [cytosol] => 13,14-dihydro-15-oxo-lipoxin A4 [cytosol] + NADP+ [cytosol]
   Genes: HSD17B14

580. (reversible) (No2)
   0.0015753 prot_Q9H2F3 [extracellular] + pmet_HMR_1098_REV [cytosol] => 13,14-dihydro-15-oxo-lipoxin A4 [cytosol] + NADP+ [cytosol]
   Genes: HSD3B7

581. (reversible) (No3)
   1.5518e-06 prot_Q13268 [extracellular] + pmet_HMR_1098_REV [cytosol] => 13,14-dihydro-15-oxo-lipoxin A4 [cytosol] + NADP+ [cytosol]
   Genes: DHRS2

582. (reversible) (No4)
   1.5518e-06 prot_Q9BUP3 [extracellular] + pmet_HMR_1098_REV [cytosol] => 13,14-dihydro-15-oxo-lipoxin A4 [cytosol] + NADP+ [cytosol]
   Genes: HTATIP2

583. (reversible) (No5)
   0.50505 prot_Q8IZV5 [extracellular] + pmet_HMR_1098_REV [cytosol] => 13,14-dihydro-15-oxo-lipoxin A4 [cytosol] + NADP+ [cytosol]
   Genes: RDH10

584. (reversible) (No6)
   1.5518e-06 prot_Q8N4T8 [extracellular] + pmet_HMR_1098_REV [cytosol] => 13,14-dihydro-15-oxo-lipoxin A4 [cytosol] + NADP+ [cytosol]
   Genes: CBR4

585. (reversible) (No7)
   1.5518e-06 prot_Q13363 [extracellular] + pmet_HMR_1098_REV [cytosol] => 13,14-dihydro-15-oxo-lipoxin A4 [cytosol] + NADP+ [cytosol]
   Genes: CTBP1

586. (reversible) (No8)
   1.5518e-06 prot_Q8NBN7 [extracellular] + pmet_HMR_1098_REV [cytosol] => 13,14-dihydro-15-oxo-lipoxin A4 [cytosol] + NADP+ [cytosol]
   Genes: RDH13

587. (reversible) (No9)
   0.00054825 prot_Q9BUT1 [extracellular] + pmet_HMR_1098_REV [cytosol] => 13,14-dihydro-15-oxo-lipoxin A4 [cytosol] + NADP+ [cytosol]
   Genes: BDH2

588. (reversible) (No10)
   1.5518e-06 prot_Q7Z5J1 [extracellular] + pmet_HMR_1098_REV [cytosol] => 13,14-dihydro-15-oxo-lipoxin A4 [cytosol] + NADP+ [cytosol]
   Genes: HSD11B1L

589. (reversible) (No11)
   1.5518e-06 prot_Q9NZC7 [extracellular] + pmet_HMR_1098_REV [cytosol] => 13,14-dihydro-15-oxo-lipoxin A4 [cytosol] + NADP+ [cytosol]
   Genes: WWOX

590. (reversible) (No12)
   5.7774e-08 prot_P11766 [extracellular] + pmet_HMR_1098_REV [cytosol] => 13,14-dihydro-15-oxo-lipoxin A4 [cytosol] + NADP+ [cytosol]
   Genes: ADH5

591. (reversible) (No13)
   4.7893e-05 prot_Q8NBQ5 [extracellular] + pmet_HMR_1098_REV [cytosol] => 13,14-dihydro-15-oxo-lipoxin A4 [cytosol] + NADP+ [cytosol]
   Genes: HSD17B11

592. (reversible) (No14)
   4.7893e-05 prot_Q92506 [extracellular] + pmet_HMR_1098_REV [cytosol] => 13,14-dihydro-15-oxo-lipoxin A4 [cytosol] + NADP+ [cytosol]
   Genes: HSD17B8

593. (reversible) (No15)
   1.5518e-06 prot_Q9HBH5 [extracellular] + pmet_HMR_1098_REV [cytosol] => 13,14-dihydro-15-oxo-lipoxin A4 [cytosol] + NADP+ [cytosol]
   Genes: RDH14

594. (No2)
   0.0015753 prot_Q9H2F3 [extracellular] + pmet_HMR_1098 [cytosol] => 15-oxo-lipoxin A4 [cytosol] + H+ [cytosol] + NADPH [cytosol]
   Genes: HSD3B7

595. (No3)
   1.1067e-06 prot_Q13268 [extracellular] + pmet_HMR_1098 [cytosol] => 15-oxo-lipoxin A4 [cytosol] + H+ [cytosol] + NADPH [cytosol]
   Genes: DHRS2

596. (No4)
   1.1067e-06 prot_Q9BUP3 [extracellular] + pmet_HMR_1098 [cytosol] => 15-oxo-lipoxin A4 [cytosol] + H+ [cytosol] + NADPH [cytosol]
   Genes: HTATIP2

597. (No5)
   0.15432 prot_Q8IZV5 [extracellular] + pmet_HMR_1098 [cytosol] => 15-oxo-lipoxin A4 [cytosol] + H+ [cytosol] + NADPH [cytosol]
   Genes: RDH10

598. (No6)
   1.1067e-06 prot_Q8N4T8 [extracellular] + pmet_HMR_1098 [cytosol] => 15-oxo-lipoxin A4 [cytosol] + H+ [cytosol] + NADPH [cytosol]
   Genes: CBR4

599. (No7)
   1.1067e-06 prot_Q13363 [extracellular] + pmet_HMR_1098 [cytosol] => 15-oxo-lipoxin A4 [cytosol] + H+ [cytosol] + NADPH [cytosol]
   Genes: CTBP1

600. (No8)
   1.1067e-06 prot_Q8NBN7 [extracellular] + pmet_HMR_1098 [cytosol] => 15-oxo-lipoxin A4 [cytosol] + H+ [cytosol] + NADPH [cytosol]
   Genes: RDH13

601. (No9)
   0.00054825 prot_Q9BUT1 [extracellular] + pmet_HMR_1098 [cytosol] => 15-oxo-lipoxin A4 [cytosol] + H+ [cytosol] + NADPH [cytosol]
   Genes: BDH2

602. (No10)
   1.1067e-06 prot_Q7Z5J1 [extracellular] + pmet_HMR_1098 [cytosol] => 15-oxo-lipoxin A4 [cytosol] + H+ [cytosol] + NADPH [cytosol]
   Genes: HSD11B1L

603. (No11)
   1.1067e-06 prot_Q9NZC7 [extracellular] + pmet_HMR_1098 [cytosol] => 15-oxo-lipoxin A4 [cytosol] + H+ [cytosol] + NADPH [cytosol]
   Genes: WWOX

604. (No12)
   9.812e-07 prot_P11766 [extracellular] + pmet_HMR_1098 [cytosol] => 15-oxo-lipoxin A4 [cytosol] + H+ [cytosol] + NADPH [cytosol]
   Genes: ADH5

605. (No13)
   4.7893e-05 prot_Q8NBQ5 [extracellular] + pmet_HMR_1098 [cytosol] => 15-oxo-lipoxin A4 [cytosol] + H+ [cytosol] + NADPH [cytosol]
   Genes: HSD17B11

606. (No14)
   4.7893e-05 prot_Q92506 [extracellular] + pmet_HMR_1098 [cytosol] => 15-oxo-lipoxin A4 [cytosol] + H+ [cytosol] + NADPH [cytosol]
   Genes: HSD17B8

607. (No15)
   1.1067e-06 prot_Q9HBH5 [extracellular] + pmet_HMR_1098 [cytosol] => 15-oxo-lipoxin A4 [cytosol] + H+ [cytosol] + NADPH [cytosol]
   Genes: RDH14

608. (arm)
   12-oxo-10,11-dihydro-20-COOH-LTB4 + NADP+ => pmet_HMR_1116  (cytosol)
   Genes: DHRS4 or CBR1 or CBR3

609. (No1)
   1.1431e-06 prot_Q9BTZ2 [extracellular] + pmet_HMR_1116 [cytosol] => 12-oxo-20-carboxy-LTB4 [cytosol] + H+ [cytosol] + NADPH [cytosol]
   Genes: DHRS4

610. (reversible) (arm)
   12-oxo-20-carboxy-LTB4 + H+ + NADPH => pmet_HMR_1116_REV  (cytosol)
   Genes: DHRS4 or CBR1 or CBR3

611. (reversible) (No1)
   1.5518e-06 prot_Q9BTZ2 [extracellular] + pmet_HMR_1116_REV [cytosol] => 12-oxo-10,11-dihydro-20-COOH-LTB4 [cytosol] + NADP+ [cytosol]
   Genes: DHRS4

612. (reversible) (No2)
   1.5518e-06 prot_P16152 [extracellular] + pmet_HMR_1116_REV [cytosol] => 12-oxo-10,11-dihydro-20-COOH-LTB4 [cytosol] + NADP+ [cytosol]
   Genes: CBR1

613. (reversible) (No3)
   1.5518e-06 prot_O75828 [extracellular] + pmet_HMR_1116_REV [cytosol] => 12-oxo-10,11-dihydro-20-COOH-LTB4 [cytosol] + NADP+ [cytosol]
   Genes: CBR3

614. (No2)
   1.1431e-06 prot_P16152 [extracellular] + pmet_HMR_1116 [cytosol] => 12-oxo-20-carboxy-LTB4 [cytosol] + H+ [cytosol] + NADPH [cytosol]
   Genes: CBR1

615. (No3)
   1.1431e-06 prot_O75828 [extracellular] + pmet_HMR_1116 [cytosol] => 12-oxo-20-carboxy-LTB4 [cytosol] + H+ [cytosol] + NADPH [cytosol]
   Genes: CBR3

616. (arm)
   12-oxo-10,11-dihydro-20-COOH-LTB4 + NADP+ => pmet_HMR_1117  (endoplasmic reticulum)
   Genes: DHRS4 or CBR1 or CBR3

617. (No1)
   1.1431e-06 prot_Q9BTZ2 [extracellular] + pmet_HMR_1117 [endoplasmic reticulum] => 12-oxo-20-carboxy-LTB4 [endoplasmic reticulum] + H+ [endoplasmic reticulum] + NADPH [endoplasmic reticulum]
   Genes: DHRS4

618. (reversible) (arm)
   12-oxo-20-carboxy-LTB4 + H+ + NADPH => pmet_HMR_1117_REV  (endoplasmic reticulum)
   Genes: DHRS4 or CBR1 or CBR3

619. (reversible) (No1)
   1.5518e-06 prot_Q9BTZ2 [extracellular] + pmet_HMR_1117_REV [endoplasmic reticulum] => 12-oxo-10,11-dihydro-20-COOH-LTB4 [endoplasmic reticulum] + NADP+ [endoplasmic reticulum]
   Genes: DHRS4

620. (reversible) (No2)
   1.5518e-06 prot_P16152 [extracellular] + pmet_HMR_1117_REV [endoplasmic reticulum] => 12-oxo-10,11-dihydro-20-COOH-LTB4 [endoplasmic reticulum] + NADP+ [endoplasmic reticulum]
   Genes: CBR1

621. (reversible) (No3)
   1.5518e-06 prot_O75828 [extracellular] + pmet_HMR_1117_REV [endoplasmic reticulum] => 12-oxo-10,11-dihydro-20-COOH-LTB4 [endoplasmic reticulum] + NADP+ [endoplasmic reticulum]
   Genes: CBR3

622. (No2)
   1.1431e-06 prot_P16152 [extracellular] + pmet_HMR_1117 [endoplasmic reticulum] => 12-oxo-20-carboxy-LTB4 [endoplasmic reticulum] + H+ [endoplasmic reticulum] + NADPH [endoplasmic reticulum]
   Genes: CBR1

623. (No3)
   1.1431e-06 prot_O75828 [extracellular] + pmet_HMR_1117 [endoplasmic reticulum] => 12-oxo-20-carboxy-LTB4 [endoplasmic reticulum] + H+ [endoplasmic reticulum] + NADPH [endoplasmic reticulum]
   Genes: CBR3

624. (arm)
   20-OH-LTB4 + NAD+ => pmet_HMR_1131  (endoplasmic reticulum)
   Genes: ADHFE1 or ADH6 or ADH5

625. (No1)
   0.0064977 prot_Q8IWW8 [extracellular] + pmet_HMR_1131 [endoplasmic reticulum] => 20-oxo-LTB4 [endoplasmic reticulum] + H+ [endoplasmic reticulum] + NADH [endoplasmic reticulum]
   Genes: ADHFE1

626. (reversible) (arm)
   20-oxo-LTB4 + H+ + NADH => pmet_HMR_1131_REV  (endoplasmic reticulum)
   Genes: ADHFE1 or ADH6 or ADH5

627. (reversible) (No1)
   0.0064977 prot_Q8IWW8 [extracellular] + pmet_HMR_1131_REV [endoplasmic reticulum] => 20-OH-LTB4 [endoplasmic reticulum] + NAD+ [endoplasmic reticulum]
   Genes: ADHFE1

628. (reversible) (No2)
   3.1281e-05 prot_P28332 [extracellular] + pmet_HMR_1131_REV [endoplasmic reticulum] => 20-OH-LTB4 [endoplasmic reticulum] + NAD+ [endoplasmic reticulum]
   Genes: ADH6

629. (reversible) (No3)
   5.4466e-07 prot_P11766 [extracellular] + pmet_HMR_1131_REV [endoplasmic reticulum] => 20-OH-LTB4 [endoplasmic reticulum] + NAD+ [endoplasmic reticulum]
   Genes: ADH5

630. (reversible) (arm)
   20-oxo-LTB4 + H2O + NAD+ => pmet_HMR_1134_REV  (endoplasmic reticulum)
   Genes: ALDH3A2 or ALDH2 or ALDH1B1 or ALDH9A1 or ALDH7A1

631. (reversible) (No1)
   7.9365e-05 prot_P51648 [extracellular] + pmet_HMR_1134_REV [endoplasmic reticulum] => 20-COOH-LTB4 [endoplasmic reticulum] + 2 H+ [endoplasmic reticulum] + NADH [endoplasmic reticulum]
   Genes: ALDH3A2

632. (arm)
   20-COOH-LTB4 + 2 H+ + NADH => pmet_HMR_1134  (endoplasmic reticulum)
   Genes: ALDH3A2 or ALDH2 or ALDH1B1 or ALDH9A1 or ALDH7A1

633. (No1)
   1.1574e-06 prot_P51648 [extracellular] + pmet_HMR_1134 [endoplasmic reticulum] => 20-oxo-LTB4 [endoplasmic reticulum] + H2O [endoplasmic reticulum] + NAD+ [endoplasmic reticulum]
   Genes: ALDH3A2

634. (No2)
   1.1574e-06 prot_P05091 [extracellular] + pmet_HMR_1134 [endoplasmic reticulum] => 20-oxo-LTB4 [endoplasmic reticulum] + H2O [endoplasmic reticulum] + NAD+ [endoplasmic reticulum]
   Genes: ALDH2

635. (No3)
   1.1574e-06 prot_P30837 [extracellular] + pmet_HMR_1134 [endoplasmic reticulum] => 20-oxo-LTB4 [endoplasmic reticulum] + H2O [endoplasmic reticulum] + NAD+ [endoplasmic reticulum]
   Genes: ALDH1B1

636. (No4)
   1.1574e-06 prot_P49189 [extracellular] + pmet_HMR_1134 [endoplasmic reticulum] => 20-oxo-LTB4 [endoplasmic reticulum] + H2O [endoplasmic reticulum] + NAD+ [endoplasmic reticulum]
   Genes: ALDH9A1

637. (No5)
   1.1574e-06 prot_P49419 [extracellular] + pmet_HMR_1134 [endoplasmic reticulum] => 20-oxo-LTB4 [endoplasmic reticulum] + H2O [endoplasmic reticulum] + NAD+ [endoplasmic reticulum]
   Genes: ALDH7A1

638. (arm)
   20-COOH-LTB4 + ATP + CoA => pmet_HMR_1250  (endoplasmic reticulum)
   Genes: ACSL4 or ACSL3 or ACSL1

639. (No1)
   0.0095785 prot_O60488 [extracellular] + pmet_HMR_1250 [endoplasmic reticulum] => 20-CoA-20-oxo-LTB4 [endoplasmic reticulum] + AMP [endoplasmic reticulum] + PPi [endoplasmic reticulum]
   Genes: ACSL4

640. (reversible) (arm)
   20-CoA-20-oxo-LTB4 + AMP + PPi => pmet_HMR_1250_REV  (endoplasmic reticulum)
   Genes: ACSL4 or ACSL3 or ACSL1

641. (reversible) (No1)
   0.00023148 prot_O60488 [extracellular] + pmet_HMR_1250_REV [endoplasmic reticulum] => 20-COOH-LTB4 [endoplasmic reticulum] + ATP [endoplasmic reticulum] + CoA [endoplasmic reticulum]
   Genes: ACSL4

642. (reversible) (No2)
   0.00023148 prot_O95573 [extracellular] + pmet_HMR_1250_REV [endoplasmic reticulum] => 20-COOH-LTB4 [endoplasmic reticulum] + ATP [endoplasmic reticulum] + CoA [endoplasmic reticulum]
   Genes: ACSL3

643. (reversible) (No3)
   0.00023148 prot_P33121 [extracellular] + pmet_HMR_1250_REV [endoplasmic reticulum] => 20-COOH-LTB4 [endoplasmic reticulum] + ATP [endoplasmic reticulum] + CoA [endoplasmic reticulum]
   Genes: ACSL1

644. (No2)
   0.0095785 prot_O95573 [extracellular] + pmet_HMR_1250 [endoplasmic reticulum] => 20-CoA-20-oxo-LTB4 [endoplasmic reticulum] + AMP [endoplasmic reticulum] + PPi [endoplasmic reticulum]
   Genes: ACSL3

645. (No3)
   0.0095785 prot_P33121 [extracellular] + pmet_HMR_1250 [endoplasmic reticulum] => 20-CoA-20-oxo-LTB4 [endoplasmic reticulum] + AMP [endoplasmic reticulum] + PPi [endoplasmic reticulum]
   Genes: ACSL1

646. (reversible) (No2)
   7.9365e-05 prot_P05091 [extracellular] + pmet_HMR_1134_REV [endoplasmic reticulum] => 20-COOH-LTB4 [endoplasmic reticulum] + 2 H+ [endoplasmic reticulum] + NADH [endoplasmic reticulum]
   Genes: ALDH2

647. (reversible) (No3)
   7.9365e-05 prot_P30837 [extracellular] + pmet_HMR_1134_REV [endoplasmic reticulum] => 20-COOH-LTB4 [endoplasmic reticulum] + 2 H+ [endoplasmic reticulum] + NADH [endoplasmic reticulum]
   Genes: ALDH1B1

648. (reversible) (No4)
   7.9365e-05 prot_P49189 [extracellular] + pmet_HMR_1134_REV [endoplasmic reticulum] => 20-COOH-LTB4 [endoplasmic reticulum] + 2 H+ [endoplasmic reticulum] + NADH [endoplasmic reticulum]
   Genes: ALDH9A1

649. (reversible) (No5)
   7.9365e-05 prot_P49419 [extracellular] + pmet_HMR_1134_REV [endoplasmic reticulum] => 20-COOH-LTB4 [endoplasmic reticulum] + 2 H+ [endoplasmic reticulum] + NADH [endoplasmic reticulum]
   Genes: ALDH7A1

650. (No2)
   0.00038742 prot_P28332 [extracellular] + pmet_HMR_1131 [endoplasmic reticulum] => 20-oxo-LTB4 [endoplasmic reticulum] + H+ [endoplasmic reticulum] + NADH [endoplasmic reticulum]
   Genes: ADH6

651. (No3)
   1.5288e-07 prot_P11766 [extracellular] + pmet_HMR_1131 [endoplasmic reticulum] => 20-oxo-LTB4 [endoplasmic reticulum] + H+ [endoplasmic reticulum] + NADH [endoplasmic reticulum]
   Genes: ADH5

652. (arm)
   5-oxo-6-trans-LTB4 + H+ + NADPH => pmet_HMR_1146  (cytosol)
   Genes: DHRS4 or CBR1 or CBR3

653. (No1)
   1.5518e-06 prot_Q9BTZ2 [extracellular] + pmet_HMR_1146 [cytosol] => 6-trans-LTB4 [cytosol] + NADP+ [cytosol]
   Genes: DHRS4

654. (reversible) (arm)
   6-trans-LTB4 + NADP+ => pmet_HMR_1146_REV  (cytosol)
   Genes: DHRS4 or CBR1 or CBR3

655. (reversible) (No1)
   1.1431e-06 prot_Q9BTZ2 [extracellular] + pmet_HMR_1146_REV [cytosol] => 5-oxo-6-trans-LTB4 [cytosol] + H+ [cytosol] + NADPH [cytosol]
   Genes: DHRS4

656. (arm)
   5-oxo-6-trans-LTB4 + H+ + NADPH => pmet_HMR_1149  (cytosol)
   Genes: CYP1B1 or CYP2U1 or CYP2S1 or CYP3A7-CYP3A51P

657. (No1)
   2.1786e-05 prot_Q16678 [extracellular] + pmet_HMR_1149 [cytosol] => 6,7-dihydro-5-oxo-LTB4 [cytosol] + NADP+ [cytosol]
   Genes: CYP1B1

658. (arm)
   6,7-dihydro-5-oxo-LTB4 + H+ + NADPH => pmet_HMR_1153  (cytosol)
   Genes: CYP1B1 or CYP2U1 or CYP2S1 or CYP3A7-CYP3A51P

659. (No1)
   2.1786e-05 prot_Q16678 [extracellular] + pmet_HMR_1153 [cytosol] => 6,7-dihydro-LTB4 [cytosol] + NADP+ [cytosol]
   Genes: CYP1B1

660. (reversible) (arm)
   6,7-dihydro-LTB4 + NADP+ => pmet_HMR_1153_REV  (cytosol)
   Genes: CYP1B1 or CYP2U1 or CYP2S1 or CYP3A7-CYP3A51P

661. (reversible) (No1)
   2.2694e-06 prot_Q16678 [extracellular] + pmet_HMR_1153_REV [cytosol] => 6,7-dihydro-5-oxo-LTB4 [cytosol] + H+ [cytosol] + NADPH [cytosol]
   Genes: CYP1B1

662. (reversible) (arm)
   6,7-dihydro-5-oxo-LTB4 + NADP+ => pmet_HMR_1149_REV  (cytosol)
   Genes: CYP1B1 or CYP2U1 or CYP2S1 or CYP3A7-CYP3A51P

663. (reversible) (No1)
   2.2694e-06 prot_Q16678 [extracellular] + pmet_HMR_1149_REV [cytosol] => 5-oxo-6-trans-LTB4 [cytosol] + H+ [cytosol] + NADPH [cytosol]
   Genes: CYP1B1

664. (reversible) (No2)
   2.2694e-06 prot_Q7Z449 [extracellular] + pmet_HMR_1149_REV [cytosol] => 5-oxo-6-trans-LTB4 [cytosol] + H+ [cytosol] + NADPH [cytosol]
   Genes: CYP2U1

665. (reversible) (No3)
   2.2694e-06 prot_Q96SQ9 [extracellular] + pmet_HMR_1149_REV [cytosol] => 5-oxo-6-trans-LTB4 [cytosol] + H+ [cytosol] + NADPH [cytosol]
   Genes: CYP2S1

666. (reversible) (arm)
   6,7-dihydro-5-oxo-LTB4 + ATP + CoA => pmet_HMR_1157_REV  (cytosol)
   Genes: ACSL4 or ACSL3 or ACSL1

667. (reversible) (No1)
   0.0095785 prot_O60488 [extracellular] + pmet_HMR_1157_REV [cytosol] => 5-oxo-12(R)-hydroxy-eicosa-(8E,10E,14Z)-trienoyl-CoA [cytosol] + AMP [cytosol] + PPi [cytosol]
   Genes: ACSL4

668. (arm)
   5-oxo-12(R)-hydroxy-eicosa-(8E,10E,14Z)-trienoyl-CoA + AMP + PPi => pmet_HMR_1157  (cytosol)
   Genes: ACSL4 or ACSL3 or ACSL1

669. (No1)
   0.00023148 prot_O60488 [extracellular] + pmet_HMR_1157 [cytosol] => 6,7-dihydro-5-oxo-LTB4 [cytosol] + ATP [cytosol] + CoA [cytosol]
   Genes: ACSL4

670. (No2)
   0.00023148 prot_O95573 [extracellular] + pmet_HMR_1157 [cytosol] => 6,7-dihydro-5-oxo-LTB4 [cytosol] + ATP [cytosol] + CoA [cytosol]
   Genes: ACSL3

671. (No3)
   0.00023148 prot_P33121 [extracellular] + pmet_HMR_1157 [cytosol] => 6,7-dihydro-5-oxo-LTB4 [cytosol] + ATP [cytosol] + CoA [cytosol]
   Genes: ACSL1

672. (reversible) (No2)
   0.0095785 prot_O95573 [extracellular] + pmet_HMR_1157_REV [cytosol] => 5-oxo-12(R)-hydroxy-eicosa-(8E,10E,14Z)-trienoyl-CoA [cytosol] + AMP [cytosol] + PPi [cytosol]
   Genes: ACSL3

673. (reversible) (No3)
   0.0095785 prot_P33121 [extracellular] + pmet_HMR_1157_REV [cytosol] => 5-oxo-12(R)-hydroxy-eicosa-(8E,10E,14Z)-trienoyl-CoA [cytosol] + AMP [cytosol] + PPi [cytosol]
   Genes: ACSL1

674. (reversible) (No2)
   2.2694e-06 prot_Q7Z449 [extracellular] + pmet_HMR_1153_REV [cytosol] => 6,7-dihydro-5-oxo-LTB4 [cytosol] + H+ [cytosol] + NADPH [cytosol]
   Genes: CYP2U1

675. (reversible) (No3)
   2.2694e-06 prot_Q96SQ9 [extracellular] + pmet_HMR_1153_REV [cytosol] => 6,7-dihydro-5-oxo-LTB4 [cytosol] + H+ [cytosol] + NADPH [cytosol]
   Genes: CYP2S1

676. (No2)
   2.1786e-05 prot_Q7Z449 [extracellular] + pmet_HMR_1153 [cytosol] => 6,7-dihydro-LTB4 [cytosol] + NADP+ [cytosol]
   Genes: CYP2U1

677. (No3)
   2.1786e-05 prot_Q96SQ9 [extracellular] + pmet_HMR_1153 [cytosol] => 6,7-dihydro-LTB4 [cytosol] + NADP+ [cytosol]
   Genes: CYP2S1

678. (No2)
   2.1786e-05 prot_Q7Z449 [extracellular] + pmet_HMR_1149 [cytosol] => 6,7-dihydro-5-oxo-LTB4 [cytosol] + NADP+ [cytosol]
   Genes: CYP2U1

679. (No3)
   2.1786e-05 prot_Q96SQ9 [extracellular] + pmet_HMR_1149 [cytosol] => 6,7-dihydro-5-oxo-LTB4 [cytosol] + NADP+ [cytosol]
   Genes: CYP2S1

680. (reversible) (No2)
   1.1431e-06 prot_P16152 [extracellular] + pmet_HMR_1146_REV [cytosol] => 5-oxo-6-trans-LTB4 [cytosol] + H+ [cytosol] + NADPH [cytosol]
   Genes: CBR1

681. (reversible) (No3)
   1.1431e-06 prot_O75828 [extracellular] + pmet_HMR_1146_REV [cytosol] => 5-oxo-6-trans-LTB4 [cytosol] + H+ [cytosol] + NADPH [cytosol]
   Genes: CBR3

682. (No2)
   1.5518e-06 prot_P16152 [extracellular] + pmet_HMR_1146 [cytosol] => 6-trans-LTB4 [cytosol] + NADP+ [cytosol]
   Genes: CBR1

683. (No3)
   1.5518e-06 prot_O75828 [extracellular] + pmet_HMR_1146 [cytosol] => 6-trans-LTB4 [cytosol] + NADP+ [cytosol]
   Genes: CBR3

684. (arm)
   5-oxo-6-trans-LTB4 + H+ + NADPH => pmet_HMR_1147  (mitochondria)
   Genes: DHRS4 or CBR1 or CBR3

685. (No1)
   1.5518e-06 prot_Q9BTZ2 [extracellular] + pmet_HMR_1147 [mitochondria] => 6-trans-LTB4 [mitochondria] + NADP+ [mitochondria]
   Genes: DHRS4

686. (reversible) (arm)
   6-trans-LTB4 + NADP+ => pmet_HMR_1147_REV  (mitochondria)
   Genes: DHRS4 or CBR1 or CBR3

687. (reversible) (No1)
   1.1431e-06 prot_Q9BTZ2 [extracellular] + pmet_HMR_1147_REV [mitochondria] => 5-oxo-6-trans-LTB4 [mitochondria] + H+ [mitochondria] + NADPH [mitochondria]
   Genes: DHRS4

688. (arm)
   5-oxo-6-trans-LTB4 + H+ + NADPH => pmet_HMR_1150  (mitochondria)
   Genes: CYP1B1 or CYP2U1 or CYP2S1 or CYP3A7-CYP3A51P

689. (No1)
   2.1786e-05 prot_Q16678 [extracellular] + pmet_HMR_1150 [mitochondria] => 6,7-dihydro-5-oxo-LTB4 [mitochondria] + NADP+ [mitochondria]
   Genes: CYP1B1

690. (arm)
   6,7-dihydro-5-oxo-LTB4 + H+ + NADPH => pmet_HMR_1154  (mitochondria)
   Genes: CYP1B1 or CYP2U1 or CYP2S1 or CYP3A7-CYP3A51P

691. (No1)
   2.1786e-05 prot_Q16678 [extracellular] + pmet_HMR_1154 [mitochondria] => 6,7-dihydro-LTB4 [mitochondria] + NADP+ [mitochondria]
   Genes: CYP1B1

692. (reversible) (arm)
   6,7-dihydro-LTB4 + NADP+ => pmet_HMR_1154_REV  (mitochondria)
   Genes: CYP1B1 or CYP2U1 or CYP2S1 or CYP3A7-CYP3A51P

693. (reversible) (No1)
   2.2694e-06 prot_Q16678 [extracellular] + pmet_HMR_1154_REV [mitochondria] => 6,7-dihydro-5-oxo-LTB4 [mitochondria] + H+ [mitochondria] + NADPH [mitochondria]
   Genes: CYP1B1

694. (reversible) (arm)
   6,7-dihydro-5-oxo-LTB4 + NADP+ => pmet_HMR_1150_REV  (mitochondria)
   Genes: CYP1B1 or CYP2U1 or CYP2S1 or CYP3A7-CYP3A51P

695. (reversible) (No1)
   2.2694e-06 prot_Q16678 [extracellular] + pmet_HMR_1150_REV [mitochondria] => 5-oxo-6-trans-LTB4 [mitochondria] + H+ [mitochondria] + NADPH [mitochondria]
   Genes: CYP1B1

696. (reversible) (No2)
   2.2694e-06 prot_Q7Z449 [extracellular] + pmet_HMR_1150_REV [mitochondria] => 5-oxo-6-trans-LTB4 [mitochondria] + H+ [mitochondria] + NADPH [mitochondria]
   Genes: CYP2U1

697. (reversible) (No3)
   2.2694e-06 prot_Q96SQ9 [extracellular] + pmet_HMR_1150_REV [mitochondria] => 5-oxo-6-trans-LTB4 [mitochondria] + H+ [mitochondria] + NADPH [mitochondria]
   Genes: CYP2S1

698. (reversible) (arm)
   6,7-dihydro-5-oxo-LTB4 + ATP + CoA => pmet_HMR_1158_REV  (mitochondria)
   Genes: ACSL4 or ACSL3 or ACSL1

699. (reversible) (No1)
   0.0095785 prot_O60488 [extracellular] + pmet_HMR_1158_REV [mitochondria] => 5-oxo-12(R)-hydroxy-eicosa-(8E,10E,14Z)-trienoyl-CoA [mitochondria] + AMP [mitochondria] + PPi [mitochondria]
   Genes: ACSL4

700. (arm)
   5-oxo-12(R)-hydroxy-eicosa-(8E,10E,14Z)-trienoyl-CoA + AMP + PPi => pmet_HMR_1158  (mitochondria)
   Genes: ACSL4 or ACSL3 or ACSL1

701. (No1)
   0.00023148 prot_O60488 [extracellular] + pmet_HMR_1158 [mitochondria] => 6,7-dihydro-5-oxo-LTB4 [mitochondria] + ATP [mitochondria] + CoA [mitochondria]
   Genes: ACSL4

702. (No2)
   0.00023148 prot_O95573 [extracellular] + pmet_HMR_1158 [mitochondria] => 6,7-dihydro-5-oxo-LTB4 [mitochondria] + ATP [mitochondria] + CoA [mitochondria]
   Genes: ACSL3

703. (No3)
   0.00023148 prot_P33121 [extracellular] + pmet_HMR_1158 [mitochondria] => 6,7-dihydro-5-oxo-LTB4 [mitochondria] + ATP [mitochondria] + CoA [mitochondria]
   Genes: ACSL1

704. (arm)
   5-oxo-12(R)-hydroxy-eicosa-(8E,10E,14Z)-trienoyl-CoA + O2 => pmet_HMR_1161  (mitochondria)
   Genes: ACOX3 or ACOX1

705. (No1)
   12.8601 prot_O15254 [extracellular] + pmet_HMR_1161 [mitochondria] => 5-oxo-12(R)-hydroxy-eicosa-(2E,8E,10E,14Z)-tetraenoyl-CoA [mitochondria] + H2O2 [mitochondria]
   Genes: ACOX3

706. (No1)
   5-oxo-12(R)-hydroxy-eicosa-(2E,8E,10E,14Z)-tetraenoyl-CoA [mitochondria] + H2O [mitochondria] + 4.9017e-08 prot_P30084 [extracellular] + 4.9017e-08 prot_P40939 [extracellular] + 4.9017e-08 prot_Q08426 [extracellular] => 3(S),12(R)-dihydroxy-5-oxo-eicosa-(8E,10E,14Z)-trienoyl-CoA [mitochondria]
   Genes: HADHA and EHHADH and ECHS1

707. (No1)
   3(S),12(R)-dihydroxy-5-oxo-eicosa-(8E,10E,14Z)-trienoyl-CoA [mitochondria] + NAD+ [mitochondria] + 1.5288e-07 prot_P40939 [extracellular] + 1.5288e-07 prot_Q16836 [extracellular] + 1.5288e-07 prot_Q99714 [extracellular] => 3,5-dioxo-12(R)-hydroxy-eicosa-(8E,10E,14Z)-trienoyl-CoA [mitochondria] + H+ [mitochondria] + NADH [mitochondria]
   Genes: HSD17B10 and HADHA and HADH

708. (No1)
   3,5-dioxo-12(R)-hydroxy-eicosa-(8E,10E,14Z)-trienoyl-CoA [mitochondria] + CoA [mitochondria] + 1.8769e-05 prot_P40939 [extracellular] + 1.8769e-05 prot_P42765 [extracellular] + 1.8769e-05 prot_P55084 [extracellular] => 3-oxo-10(R)-hydroxy-octadeca-(6E,8E,12Z)-trienoyl-CoA [mitochondria] + acetyl-CoA [mitochondria]
   Genes: HADHA and HADHB and ACAA2

709. (arm)
   3-oxo-10(R)-hydroxy-octadeca-(6E,8E,12Z)-trienoyl-CoA + H2O => pmet_HMR_1170  (mitochondria)
   Genes: ACOT7 or ACOT2 or ACOT1

710. (No1)
   8.4175e-07 prot_O00154 [extracellular] + pmet_HMR_1170 [mitochondria] => 3-oxo-10(R)-hydroxy-octadeca-(6E,8E,12Z)-trienoate [mitochondria] + CoA [mitochondria] + H+ [mitochondria]
   Genes: ACOT7

711. (No2)
   8.4175e-07 prot_P49753 [extracellular] + pmet_HMR_1170 [mitochondria] => 3-oxo-10(R)-hydroxy-octadeca-(6E,8E,12Z)-trienoate [mitochondria] + CoA [mitochondria] + H+ [mitochondria]
   Genes: ACOT2

712. (No3)
   8.4175e-07 prot_Q86TX2 [extracellular] + pmet_HMR_1170 [mitochondria] => 3-oxo-10(R)-hydroxy-octadeca-(6E,8E,12Z)-trienoate [mitochondria] + CoA [mitochondria] + H+ [mitochondria]
   Genes: ACOT1

713. (No2)
   12.8601 prot_Q15067 [extracellular] + pmet_HMR_1161 [mitochondria] => 5-oxo-12(R)-hydroxy-eicosa-(2E,8E,10E,14Z)-tetraenoyl-CoA [mitochondria] + H2O2 [mitochondria]
   Genes: ACOX1

714. (reversible) (No2)
   0.0095785 prot_O95573 [extracellular] + pmet_HMR_1158_REV [mitochondria] => 5-oxo-12(R)-hydroxy-eicosa-(8E,10E,14Z)-trienoyl-CoA [mitochondria] + AMP [mitochondria] + PPi [mitochondria]
   Genes: ACSL3

715. (reversible) (No3)
   0.0095785 prot_P33121 [extracellular] + pmet_HMR_1158_REV [mitochondria] => 5-oxo-12(R)-hydroxy-eicosa-(8E,10E,14Z)-trienoyl-CoA [mitochondria] + AMP [mitochondria] + PPi [mitochondria]
   Genes: ACSL1

716. (reversible) (No2)
   2.2694e-06 prot_Q7Z449 [extracellular] + pmet_HMR_1154_REV [mitochondria] => 6,7-dihydro-5-oxo-LTB4 [mitochondria] + H+ [mitochondria] + NADPH [mitochondria]
   Genes: CYP2U1

717. (reversible) (No3)
   2.2694e-06 prot_Q96SQ9 [extracellular] + pmet_HMR_1154_REV [mitochondria] => 6,7-dihydro-5-oxo-LTB4 [mitochondria] + H+ [mitochondria] + NADPH [mitochondria]
   Genes: CYP2S1

718. (No2)
   2.1786e-05 prot_Q7Z449 [extracellular] + pmet_HMR_1154 [mitochondria] => 6,7-dihydro-LTB4 [mitochondria] + NADP+ [mitochondria]
   Genes: CYP2U1

719. (No3)
   2.1786e-05 prot_Q96SQ9 [extracellular] + pmet_HMR_1154 [mitochondria] => 6,7-dihydro-LTB4 [mitochondria] + NADP+ [mitochondria]
   Genes: CYP2S1

720. (No2)
   2.1786e-05 prot_Q7Z449 [extracellular] + pmet_HMR_1150 [mitochondria] => 6,7-dihydro-5-oxo-LTB4 [mitochondria] + NADP+ [mitochondria]
   Genes: CYP2U1

721. (No3)
   2.1786e-05 prot_Q96SQ9 [extracellular] + pmet_HMR_1150 [mitochondria] => 6,7-dihydro-5-oxo-LTB4 [mitochondria] + NADP+ [mitochondria]
   Genes: CYP2S1

722. (reversible) (No2)
   1.1431e-06 prot_P16152 [extracellular] + pmet_HMR_1147_REV [mitochondria] => 5-oxo-6-trans-LTB4 [mitochondria] + H+ [mitochondria] + NADPH [mitochondria]
   Genes: CBR1

723. (reversible) (No3)
   1.1431e-06 prot_O75828 [extracellular] + pmet_HMR_1147_REV [mitochondria] => 5-oxo-6-trans-LTB4 [mitochondria] + H+ [mitochondria] + NADPH [mitochondria]
   Genes: CBR3

724. (No2)
   1.5518e-06 prot_P16152 [extracellular] + pmet_HMR_1147 [mitochondria] => 6-trans-LTB4 [mitochondria] + NADP+ [mitochondria]
   Genes: CBR1

725. (No3)
   1.5518e-06 prot_O75828 [extracellular] + pmet_HMR_1147 [mitochondria] => 6-trans-LTB4 [mitochondria] + NADP+ [mitochondria]
   Genes: CBR3

726. (arm)
   5-oxo-6-trans-LTB4 + H+ + NADPH => pmet_HMR_1148  (peroxisome)
   Genes: DHRS4 or CBR1 or CBR3

727. (No1)
   1.5518e-06 prot_Q9BTZ2 [extracellular] + pmet_HMR_1148 [peroxisome] => 6-trans-LTB4 [peroxisome] + NADP+ [peroxisome]
   Genes: DHRS4

728. (reversible) (arm)
   6-trans-LTB4 + NADP+ => pmet_HMR_1148_REV  (peroxisome)
   Genes: DHRS4 or CBR1 or CBR3

729. (reversible) (No1)
   1.1431e-06 prot_Q9BTZ2 [extracellular] + pmet_HMR_1148_REV [peroxisome] => 5-oxo-6-trans-LTB4 [peroxisome] + H+ [peroxisome] + NADPH [peroxisome]
   Genes: DHRS4